Tyrosine metabolism in an organism or community that the file does not name
Subsystem of IFFL_catalytic_stage2 (tkn-tub/bioelectrodynamics), a genome-scale metabolic model of an organism or community that the file does not name. It holds 34 reactions.
The model file names no subsystems; reactions are grouped by the subsystem or pathway that their identifiers have in BiGG, VMH, KEGG or MetaCyc, so a group may be only a fragment of its pathway.

1. Acetylation of Tyrosine, EC 2.3.1.1
   Acetyl Coenzyme A + L-Tyrosine → N-Acetyl-Tyrosine + CoA + H+  (cytosol)

2. L-Dopachrome Decarboxylation
   L-Dopachromate + H+ → Dopaminochrome + CO2  (cytosol)

3. 2, 3-Dihydro-1H-Indole-5, 6-Dione Tautomerization
   2,3-Dihydro-1H-Indole-5,6-Dione ⇌ Dopaminochrome  (cytosol)

4. Dopamine:Amet O-Methyltransferase, EC 2.1.1.6
   S-Adenosyl-L-Methionine + Dopamine → 3-Methoxytyramine + S-Adenosyl-L-Homocysteine + H+  (cytosol)

5. RE1925
   3-Methoxytyramine + Acetaldehyde ⇌ N-Methylsalsolinol + H2O  (cytosol)

6. Dopaquinone Isomerase 1, EC 2.4.1.130
   L-Dopaquinone ⇌ 2-Carboxy-2,3-Dihydro-5,6-Dihydroxyindole + H+  (cytosol)

7. RE3198
   L-Dopachromate + H+ + NADH ⇌ 2-Carboxy-2,3-Dihydro-5,6-Dihydroxyindole + NAD+  (cytosol)

8. Dopamine Sulfotransferase, EC 2.8.2.1
   Dopamine + 3'-Phosphoadenylyl Sulfate → Dopamine 3-O-Sulfate + H+ + Adenosine 3,5-Bismonophosphate  (cytosol)

9. Dopamine 4-O-Sulfotransferase, EC 2.8.2.1
   Dopamine + 3'-Phosphoadenylyl Sulfate → Dopamine 4-O-Sulphate + H+ + Adenosine 3,5-Bismonophosphate  (cytosol)

10. HMR 4702, EC 4.1.1.-
   Homogentisate + NADPH + Oxygen → Gentisate Aldehyde + CO2 + H2O + NADP+  (cytosol)

11. Steryl-Sulfatase, EC 3.1.6.2
   3,5-Diiodo-L-Thyronine 4-O-Sulfate + H2O ⇌ 3,5-Diiodo-L-Thyronine + H+ + Sulfate  (cytosol)

12. Steryl-Sulfatase, EC 3.1.6.2
   3,3-Diiodo-L-Thyronine 4-O-Sulfate + H2O ⇌ 3,3-Diiodo-L-Thyronine + H+ + Sulfate  (cytosol)

13. RE0912, EC 3.1.2.2
   3,3-Diiodo-L-Thyronine + 3'-Phosphoadenylyl Sulfate → 3,3-Diiodo-L-Thyronine 4-O-Sulfate + H+ + Adenosine 3,5-Bismonophosphate  (cytosol)

14. Steryl-Sulfatase, EC 3.1.6.2
   3-Monoiodo-L-Thyronine 4-O-Sulfate + H2O ⇌ 3-Monoiodo-L-Thyronine + H+ + Sulfate  (cytosol)

15. RE1915C, EC 1.1.1.184
   L-Cysteine + L-Dopaquinone ⇌ 5-S-Cysteinyldopa  (cytosol)

16. RE1918
   Acetaldehyde + Dopamine ⇌ (-)-Salsolinol + H2O  (cytosol)

17. Catechol O-Methyltransferase, EC 2.1.1.6
   (-)-Salsolinol + S-Adenosyl-L-Methionine → N-Methylsalsolinol + S-Adenosyl-L-Homocysteine + H+  (cytosol)

18. RE1919
   Dopamine + Pyruvate ⇌ Salsolinol 1-Carboxylate + H2O  (cytosol)

19. Aromatic-L-Amino-Acid Decarboxylase, EC 4.1.1.28
   Salsolinol 1-Carboxylate ⇌ 1,2-Dehydrosalsolinol + CO2 + 2 H+  (cytosol)

20. Catechol O-Methyltransferase, EC 2.1.1.6
   L-Dopa + S-Adenosyl-L-Methionine → 3-O-Methyldopa + S-Adenosyl-L-Homocysteine + H+  (cytosol)

21. Acetylation of 3-Methoxy-Tyrosine
   3-O-Methyldopa + Acetyl Coenzyme A → CoA + H+ + N-Acetylvanilalanine  (cytosol)

22. RE2130, EC 2.7.1.68
   Dopamine + Formaldehyde ⇌ 6,7-Dihydroxy-1,2,3,4-Tetrahydroisoquinoline + H2O  (cytosol)

23. Peroxidase, EC 1.11.1.7
   Dopamine + Hydrogen Peroxide → Dopamine O-Quinone + 2 H2O  (cytosol)

24. Dopamine O-Quinone Cyclization
   Dopamine O-Quinone → Leukoaminochrome + H+  (cytosol)

25. Leukoaminochrome Autoxidation
   Leukoaminochrome + Oxygen → 2,3-Dihydro-1H-Indole-5,6-Dione + Hydrogen Peroxide  (cytosol)

26. 2, 3-Dihydro-1H-Indole-5, 6-Dione Glutathione Conjugation, EC 2.5.1.18
   2,3-Dihydro-1H-Indole-5,6-Dione + Reduced Glutathione ⇌ 4-S-Glutathionyl-5,6-Dihydroxyindoline  (cytosol)

27. Dopamine-O-Quinone Cysteine Addition
   Dopamine O-Quinone + L-Cysteine → 5-S-Cysteinyldopamine  (cytosol)

28. Dopamine-O-Quinone Oxidase
   Dopamine O-Quinone + Hydrogen Peroxide → 6-Hydroxydopamine-Quinone + H2O  (cytosol)

29. Glutathione Transferase, EC 2.5.1.18
   Dopamine O-Quinone + Reduced Glutathione ⇌ 5-S-Glutathionyl-Dopamine  (cytosol)

30. Dopamine 3-O-Glucuronidation, EC 2.4.1.17
   Dopamine + Uridine-5'-Diphosphate-Glucuronate → Dopamine-3-O-Glucuronide + H+ + Uridine Diphosphate  (cytosol)

31. Dopamine 4-O-Glucuronidation, EC 2.4.1.17
   Dopamine + Uridine-5'-Diphosphate-Glucuronate → Dopamine-4-O-Glucuronide + H+ + Uridine Diphosphate  (cytosol)

32. Formaldehyde Dehydrogenase, EC 1.2.1.1
   Formaldehyde + Reduced Glutathione + NAD+ ⇌ S-Formylglutathionate + H+ + NADH  (cytosol)

33. S-Formylglutathione Hydralase, EC 3.1.2.12
   S-Formylglutathionate + H2O → Formate + Reduced Glutathione + H+  (cytosol)

34. Glutathione Transferase, EC 2.5.1.18
   L-Dopaquinone + Reduced Glutathione ⇌ 5-S-Glutathionyl-L-Dopa  (cytosol)